Cardiolipin Biosynthesis CL(16:0/16:0/a-17:0/a-17:0) (SMP0664008)

Organism: Rattus norvegicus
Category: Metabolite Pathway / Metabolic
Propagated by homology from SMP0223493

Summary
Cardiolipin (CL) is an important component of the inner mitochondrial membrane where it constitutes about 20% of the total lipid composition. It is essential for the optimal function of numerous enzymes that are involved in mitochondrial energy metabolism (Wikipedia). Cardiolipin biosynthesis occurs mainly in the mitochondria, but there also exists an alternative synthesis route for CDP-diacylglycerol that takes place in the endoplasmic reticulum. This second route may supplement this pathway. All membrane-localized enzymes are coloured dark green in the image. First, dihydroxyacetone phosphate (or glycerone phosphate) from glycolysis is used by the cytosolic enzyme glycerol-3-phosphate dehydrogenase [NAD(+)] to synthesize sn-glycerol 3-phosphate. Second, the mitochondrial outer membrane enzyme glycerol-3-phosphate acyltransferase esterifies an acyl-group to the sn-1 position of sn-glycerol 3-phosphate to form 1-acyl-sn-glycerol 3-phosphate (lysophosphatidic acid or LPA). Third, the enzyme 1-acyl-sn-glycerol-3-phosphate acyltransferase converts LPA into phosphatidic acid (PA or 1,2-diacyl-sn-glycerol 3-phosphate) by esterifying an acyl-group to the sn-2 position of the glycerol backbone. PA is then transferred to the inner mitochondrial membrane to continue cardiolipin synthesis. Fourth, magnesium-dependent phosphatidate cytidylyltransferase catalyzes the conversion of PA into CDP-diacylglycerol. Fifth, CDP-diacylglycerol--glycerol-3-phosphate 3-phosphatidyltransferase synthesizes phosphatidylglycerophosphate (PGP). Sixth, phosphatidylglycerophosphatase and protein-tyrosine phosphatase dephosphorylates PGP to form phosphatidylglycerol (PG). Last, cardiolipin synthase catalyzes the synthesis of cardiolipin by transferring a phosphatidyl group from a second CDP-diacylglycerol to PG. It requires a divalent metal cation cofactor.

References
PMID 15057822, PMID 22673903, PMID 15489334, PMID 15632090